AGORA2 Streptococcus pneumoniae PCS70012: Urea cycle
Organism: Streptococcus pneumoniae PCS70012
4 reactions and 2 genes.

1. L-Glutamate 5-Semialdehyde Dehydratase (Spontaneous) (G5SADs)
   L-Glutamate 5-semialdehyde => 1-Pyrroline-5-carboxylate + H2O + H+  (cytosol)

2. ornithine carbamoyltransferase (OCBT), EC 2.1.3.3
   Carbamoyl phosphate + Ornithine <=> L-citrulline + H+ + phosphate  (cytosol)
   Genes: 1159085.3.2110_21.peg

3. Ornithine Decarboxylase (ORNDC), EC 4.1.1.17
   H+ + Ornithine => CO2 + Putrescine  (cytosol)

4. Spermidine Synthase (SPMS), EC 2.5.1.16
   S-Adenosylmethioninamine + Putrescine => 5-Methylthioadenosine + H+ + Spermidine  (cytosol)
   Genes: PCS70012_RS07790